blankName (saracardoso/Metabolic_Models): Pyruvate metabolism
Organism: Homo sapiens
33 reactions and 47 genes.

- acetaldehyde + H2O + NAD+ → acetate + 2 H+ + NADH in the cytosol. MAR01568 (EC 1.2.1.4, 1.2.1.5), encoded by ALDH3B1 or ALDH3A1 or ALDH3B2 or ALDH1A3. PMID 11790142, 2060039, 2549038, 4387261, 8155713, 8328987. Closed in the default model.
- malate + NAD+ → CO2 + NADH + pyruvate in the mitochondria. MAR04087 (EC 1.1.1.38, 1.1.1.39), encoded by ME2 or ME3. PMID 15989682, 16171388, 4407365, 4778267, 7757881, 8106447. Closed in the default model.
- ATP + HCO3- + pyruvate → ADP + H+ + OAA + Pi in the mitochondria. MAR04143 (EC 6.4.1.1), encoded by PC. PMID 12437512, 7918683.
- GTP + OAA → CO2 + GDP + PEP in the mitochondria. MAR04103 (EC 4.1.1.32), encoded by PCK2. PMID 11851336, 14505680, 728402, 8325643, 8645161. Closed in the default model.
- H+ + NADH + pyruvate → L-lactate + NAD+ in the mitochondria. MAR04280 (EC 1.1.1.27), encoded by LDHB or LDHA or UEVLD or LDHC or LDHAL6A or LDHAL6B. PMID 12042361, 17045662, 7449128, 9927705, 18253497. Closed in the default model.
- malate + NADP+ → CO2 + NADPH + pyruvate in the cytosol. MAR04089 (EC 1.1.1.38, 1.1.1.40), encoded by RWDD2A or ME1. PMID 15989682, 16171388, 1935931, 4407365, 4778267, 7757881, 8106447. Closed in the default model.
- D-lactate + NAD+ ⇌ H+ + NADH + pyruvate in the cytosol. MAR08512 (EC 1.1.2.4), encoded by LDHD.
- malate + NADP+ → CO2 + NADPH + pyruvate in the mitochondria. MAR04091 (EC 1.1.1.38, 1.1.1.40), encoded by ME2 or ME3. PMID 15989682, 16171388, 1935931, 4407365, 4778267, 7757881, 8106447. Closed in the default model.
- acetyl-CoA + H2O → acetate + CoA + H+ in the cytosol. MAR04093 (EC 3.1.2.1), encoded by ACOT12. PMID 11322891, 12545200, 16951743, 34392, 6151837, 7696329. Closed in the default model.
- acetyl-CoA + H2O → acetate + CoA + H+ in the mitochondria. MAR04095 (EC 3.1.2.1), encoded by ACOT12. PMID 11322891, 12545200, 16951743, 34392, 6151837, 7696329. Closed in the default model.
- GTP + OAA → CO2 + GDP + PEP in the cytosol. MAR04101 (EC 4.1.1.32), encoded by PCK1. PMID 11851336, 14505680, 728402, 8325643, 8645161. Closed in the default model.
- CDP + H+ + PEP → CTP + pyruvate in the cytosol. MAR04193 (EC 2.7.1.40), encoded by PKM or PKLR. PMID 1009117, 7154942. Closed in the default model.
- acetone + H+ + NADPH + O2 → H2O + hydroxyacetone + NADP+ in the cytosol. MAR08498, encoded by CYP2E1.
- H+ + hydroxyacetone + NADPH + O2 → 2 H2O + methylglyoxal + NADP+ in the cytosol. MAR08499, encoded by CYP2E1.
- GSH + methylglyoxal → (R)-S-lactoylglutathione in the cytosol. MAR03853 (EC 4.4.1.5), encoded by GLO1 or GLOD4. Closed in the default model.
- (R)-S-lactoylglutathione + H2O → D-lactate + GSH + H+ in the cytosol. MAR03857 (EC 3.1.2.6), encoded by HAGH or HAGHL. Closed in the default model.
- D-lactate [cytosol] + 2 ferricytochrome C [mitochondria] → 2 ferrocytochrome C [mitochondria] + 2 H+ [cytosol] + pyruvate [cytosol]. MAR03859 (EC 1.1.2.4), encoded by LDHD or CYB5D1. Closed in the default model.
- (R)-S-lactoylglutathione + H+ + NADH → D-lactaldehyde + GSH + NAD+ in the cytosol. MAR08502 (EC 1.1.1.1), encoded by ADHFE1 or ADH6 or ADH1A or ADH7 or ADH1B or ADH5 or ADH4 or ADH1C. Closed in the default model.
- D-lactaldehyde + H2O + NAD+ → D-lactate + 2 H+ + NADH in the cytosol. MAR08504 (EC 1.2.1.3), encoded by ALDH3A2 or ALDH2 or ALDH1B1 or ALDH9A1 or ALDH7A1. Closed in the default model.
- D-lactaldehyde + H+ + NADPH → NADP+ + propane-1,2-diol in the cytosol. MAR08509 (EC 1.1.1.21, 1.1.1.2), encoded by AKR7A2 or AKR1B1 or AKR1A1.
- NAD+ + propane-1,2-diol → D-lactaldehyde + H+ + NADH in the cytosol. MAR08507, encoded by ADHFE1 or ADH6 or PTGR3 or ADH1A or ADH7 or ADH1B or ADH5 or ADH4 or ADH1C. Closed in the default model.
- NAD+ + propane-1,2-diol → H+ + lactaldehyde + NADH in the cytosol. MAR08508, encoded by ADHFE1 or ADH6 or PTGR3 or ADH1A or ADH7 or ADH1B or ADH5 or ADH4 or ADH1C. Closed in the default model.
- H+ + lactaldehyde + NADPH → NADP+ + propane-1,2-diol in the cytosol. MAR03855 (EC 1.1.1.21), encoded by AKR1B1 or AKR1B10. Closed in the default model.
- H2O + lactaldehyde + NAD+ → 2 H+ + L-lactate + NADH in the cytosol. MAR08503 (EC 1.2.1.4, 1.2.1.5), encoded by ALDH3B1 or ALDH3A2 or ALDH3A1 or ALDH3B2 or ALDH9A1 or ALDH7A1 or ALDH1A3. Closed in the default model.
- 2 ferricytochrome C [mitochondria] + L-lactate [cytosol] → 2 ferrocytochrome C [mitochondria] + 2 H+ [cytosol] + pyruvate [cytosol]. MAR08514 (EC 1.1.2.4), encoded by LDHD or CYB5D1. Closed in the default model.
- H+ + methylglyoxal + NADH → lactaldehyde + NAD+ in the cytosol. MAR03854 (EC 1.1.1.21), encoded by AKR1B1 or AKR1B10. Closed in the default model.
- H+ + methylglyoxal + NADPH → hydroxyacetone + NADP+ in the cytosol. MAR08497 (EC 1.1.1.21, 1.1.1.2), encoded by AKR7A2 or AKR1B1 or AKR1A1. Closed in the default model.
- H+ + hydroxyacetone + NADPH → NADP+ + propane-1,2-diol in the cytosol. MAR08500 (EC 1.1.1.21, 1.1.1.2), encoded by AKR7A2 or AKR1B1 or AKR1A1. Closed in the default model.
- H+ + methylglyoxal + NADPH → D-lactaldehyde + NADP+ in the cytosol. MAR08501 (EC 1.1.1.79, 1.1.1.81), encoded by GRHPR.
- H2O + lactaldehyde + NAD+ → 2 H+ + L-lactate + NADH in the mitochondria. MAR08506 (EC 1.2.1.3), encoded by ALDH3A2 or ALDH2 or ALDH1B1 or ALDH9A1 or ALDH7A1. Closed in the default model.
- (R)-S-lactoylglutathione + H2O → D-lactate + GSH + H+ in the mitochondria. MAR08511 (EC 3.1.2.6), encoded by HAGH or HAGHL. Closed in the default model.
- DHAP → methylglyoxal + Pi in the cytosol. MAR08516, encoded by AUH. Closed in the default model.
- GAP → methylglyoxal + Pi in the cytosol. MAR08517 (EC 4.2.3.3), no gene assigned. Closed in the default model.